One subsystem of Lactobacillus ruminis strain ATCC 27780 (Tjmoutinho/Lactobacillus), a genome-scale metabolic model of Ligilactobacillus ruminis: 7 reactions and 4 genes.
The model file names no subsystems; reactions are grouped by the subsystem or pathway that their identifiers have in BiGG, VMH, KEGG or MetaCyc, so a group may be only a fragment of its pathway.

- 2-Oxoglutarate + L-Tyrosine ⇌ L-Glutamate + p-hydroxyphenylpyruvate in the cytosol. L-Tyrosine:2-oxoglutarate aminotransferase (EC 2.6.1.1, 2.6.1.5, 2.6.1.57), encoded by (1623_._10_._peg_._2008 or 1623_._10_._peg_._284) or 1623_._10_._peg_._257 or 1623_._10_._peg_._1939.
- S-Adenosyl-L-methionine + 2-Octaprenyl-6-methoxy-1,4-benzoquinone → S-Adenosyl-homocysteine + H+ + 2-Octaprenyl-3-methyl-6-methoxy-1,4-benzoquinone in the cytosol. rxn03397_c (EC 2.1.1.201), no gene assigned.
- NADPH + O2 + H+ + 2-Octaprenyl-3-methyl-6-methoxy-1,4-benzoquinone → H2O + NADP + 2-Octaprenyl-3-methyl-5-hydroxy-6-methoxy-1,4-benzoquinone in the cytosol. 2-Octaprenyl-3-methyl-6-methoxy-1,4-benzoquinone ,NADPH2:oxygen oxidoreductase (EC 1.14.13.-), no gene assigned.
- S-Adenosyl-L-methionine + 2-Octaprenyl-3-methyl-5-hydroxy-6-methoxy-1,4-benzoquinone → S-Adenosyl-homocysteine + H+ + Ubiquinone-8 in the cytosol. 3-demethylubiquinone-9 3-o-methyltransferase (EC 2.1.1.64), no gene assigned.
- S-Adenosyl-L-methionine + 2-Octaprenyl-6-hydroxyphenol → S-Adenosyl-homocysteine + H+ + 2-Octaprenyl-6-methoxyphenol in the cytosol. S-adenosyl-L-methionine:3-(all-trans-octaprenyl)benzene-1,2-diol 2-O-methyltransferase (EC 2.1.1.222), no gene assigned.
- 4-Hydroxybenzoate + Farnesylfarnesylgeraniol → PPi + H+ + 3-Octaprenyl-4-hydroxybenzoate in the cytosol. all-trans-octaprenyl-diphosphate:4-hydroxybenzoate 3-octaprenyltransferase (EC 2.5.1.-, 2.5.1.39), no gene assigned.
- H+ + 3-Octaprenyl-4-hydroxybenzoate → CO2 + 2-Octaprenylphenol in the cytosol. 3-octaprenyl-4-hydroxybenzoate carboxy-lyase (EC 4.1.1.-), no gene assigned.

Subsystem: Ubiquinone and other terpenoid-quinone biosynthesis